Murein Biosynthesis in Corynebacterium ammoniagenes DSM 20306 DSM 20306 9 6
Subsystem of EMBL GEMs Corynebacterium ammoniagenes DSM 20306 DSM 20306 9 6, a genome-scale metabolic model of Corynebacterium ammoniagenes DSM 20306 DSM 20306 9 6. It holds 8 reactions and 6 genes.
The model file names no subsystems; reactions are grouped by the subsystem or pathway that their identifiers have in BiGG, VMH, KEGG or MetaCyc, so a group may be only a fragment of its pathway.

reaction | equation | compartment | EC | gene rule | PMID
MPTG: Murein polymerizing transglycosylase | 2 Undecaprenyl-diphospho-N-acetylmuramoyl-(N-acetylglucosamine)-L-ala-D-glu-meso-2,6-diaminopimeloyl-D-ala-D-ala [cytosol] -> 2 H+ [cytosol] + 2 Undecaprenyl diphosphate [cytosol] + Two linked disacharide pentapeptide murein units (uncrosslinked, middle of chain) [periplasm] | several | - | WP_003846098.1 or WP_040355180.1 or (WP_003846098.1 and WP_077715824.1) | -
MCTP1App: Murein crosslinking transpeptidase 1A:(A2pm->D-ala) (periplasm) | Two linked disacharide pentapeptide murein units (uncrosslinked, middle of chain) -> D-Alanine + Two disacharide linked murein units, pentapeptide crosslinked tetrapeptide (A2pm->D-ala) (middle of chain) | periplasm | - | WP_003845398.1 or WP_003846098.1 or WP_003846619.1 or WP_040355180.1 | -
MDDCP1pp: Murein D,D-carboxypeptidase (murein5px4p) (periplasm) | H2O + Two disacharide linked murein units, pentapeptide crosslinked tetrapeptide (A2pm->D-ala) (middle of chain) -> D-Alanine + Two disacharide linked murein units, tetrapeptide corsslinked tetrapeptide (A2pm->D-ala) (middle of chain) | periplasm | 3.4.16.4 | WP_003847707.1 | -
MDDCP3pp: Murein D,D-carboxypeptidase (murein5p5p) (periplasm) | H2O + Two linked disacharide pentapeptide murein units (uncrosslinked, middle of chain) -> D-Alanine + Two linked disacharide pentapeptide and tetrapeptide murein units (uncrosslinked, middle of chain) | periplasm | 3.4.16.4 | WP_003847707.1 | -
MDDCP4pp: Murein D,D-carboxypeptidase (murein5p4p) (periplasm) | H2O + Two linked disacharide pentapeptide and tetrapeptide murein units (uncrosslinked, middle of chain) -> D-Alanine + Two linked disacharide tetrapeptide murein units (uncrosslinked, middle of chain) | periplasm | 3.4.16.4 | WP_003847707.1 | -
MPTG2: Murein polymerizing transglycosylase 2 (three linked units) | Undecaprenyl-diphospho-N-acetylmuramoyl-(N-acetylglucosamine)-L-ala-D-glu-meso-2,6-diaminopimeloyl-D-ala-D-ala [cytosol] + Two linked disacharide pentapeptide murein units (uncrosslinked, middle of chain) [periplasm] -> H+ [cytosol] + Undecaprenyl diphosphate [cytosol] + Three linked disacharide pentapeptide murein units (uncrosslinked, middle of chain) [periplasm] | several | - | WP_003846098.1 or WP_040355180.1 or (WP_003846098.1 and WP_077715824.1) | -
MCTP2App: Murein crosslinking transpeptidase 1A:(A2pm->D-ala) (periplasm) | Three linked disacharide pentapeptide murein units (uncrosslinked, middle of chain) -> 2 D-Alanine + Three disacharide linked murein units (pentapeptide crosslinked tetrapeptide (A2pm->D-ala) tetrapeptide corsslinked tetrapeptide (A2pm->D-ala)) (middle of chain) | periplasm | - | WP_003845398.1 or WP_003846098.1 or WP_003846619.1 or WP_040355180.1 | -
MDDCP2pp: Murein D,D-carboxypeptidase (murein5px4px4p) (periplasm) | H2O + Three disacharide linked murein units (pentapeptide crosslinked tetrapeptide (A2pm->D-ala) tetrapeptide corsslinked tetrapeptide (A2pm->D-ala)) (middle of chain) -> D-Alanine + Three disacharide linked murein units (tetrapeptide crosslinked tetrapeptide (A2pm->D-ala) & tetrapeptide corsslinked tetrapeptide (A2pm->D-ala)) (middle of chain) | periplasm | 3.4.16.4 | WP_003847707.1 | -

Genes: WP_003845398.1, WP_003846098.1, WP_003846619.1, WP_040355180.1, WP_003847707.1, WP_077715824.1